Pathway: Exopolysaccharide biosynthesis - Salmonella enterica subsp. enterica serovar Typhimurium SL1344
KEGG pathway sey00543
Organism: Salmonella enterica subsp. enterica serovar Typhimurium SL1344 (Prokaryotes > Bacteria > Enterobacteria > Salmonella)
The steps and any description are KEGG's general ones. This genome's genes are matched to them by orthology.
Class: Metabolism > Glycan biosynthesis and metabolism

Extracellular polysaccharides or exopolysaccharides (EPS) are diverse macromolecules synthesized by microorganisms and secreted into the surrounding environment. Major parts of biofilms for bacterial communities are formed by exopolysaccharides, such as colonic acid, alginate, Psl polysaccharide, poly-N-acetyl-glucosamine and vibrio polysaccharide. Other examples of EPSs include amylovoran and stewartan in plant-pathogenic bacteria, as well as industrially used xanthan.

## Genes
  wcaJ (SL1344_2080): hypothetical extracellular polysaccharide biosynthesis protein [K03606; EC 2.7.8.31]
  wcaI (SL1344_2083): hypothetical glycosyltransferase [K03208]
  wcaF (SL1344_2087): acetyltransferase [K03818; EC 2.3.1.-]
  wcaE (SL1344_2088): glycosyltransferase [K13683; EC 2.4.-.-]
  wcaC (SL1344_2090): glycosyltransferase [K13684; EC 2.4.-.-]
  wcaB (SL1344_2091): hypothetical acetyltransferase [K03819; EC 2.3.1.-]
  wcaA (SL1344_2092): colanic acid biosynthesis glycosyl transferase [K25875]
  wcaL (SL1344_2077): hypothetical glycosyltransferase [K16703; EC 2.4.-.-]
  wcaK (SL1344_2078): colanic acid biosynthesis protein [K16710]
  rfe (SL1344_3877): hypothetical undecaprenyl-phosphate alpha-N-acetylglucosaminyltransferase [K02851; EC 2.7.8.33, 2.7.8.35]
  rffM (SL1344_3888): probable UDP-N-acetyl-D-mannosaminuronic acid transferase [K02852; EC 2.4.1.180]
  SL1344_3886: conserved hypothetical protein [K12582; EC 2.4.1.325]
  cysE (SL1344_3665): serine acetyltransferase [K00640; EC 2.3.1.30]
